Path2Models BMID000000141824: Biosynthesis of ansamycins
Organism: Campylobacter concisus (strain 13826)
1 reaction and 1 gene.
The model assigns no subsystems; reactions are grouped by the KEGG pathway of their KEGG reaction, so a group may be only a fragment of its pathway. Arrows are two-way because the pipeline did not curate directions.

- sedoheptulose 7-phosphate(2-) + 1-deoxy-1-imino-D-erythrose 4-phosphate <=> 3-amino-3-deoxy-D-fructose 6-phosphate + D-ribose 5-phosphate in the intracellular. sedoheptulose-7-phosphate:D-glyceraldehyde-3-phosphate glycolaldehydetransferase (EC 2.2.1.-, 2.2.1.1), encoded by CCC13826_1735. KEGG R06590.